One subsystem of AGORA2 Bacillus atrophaeus Detrick 1, a genome-scale metabolic model of Bacillus atrophaeus Detrick 1, version 2.01: 20 reactions and 19 genes.

1. 1-deoxy-D-xylulose 5-phosphate synthase, EC 4.1.3.37
   Glyceraldehyde 3-phosphate + H+ + Pyruvate => CO2 + 1-deoxy-D-xylulose 5-phosphate  (cytosol)
   Genes: 720556.3.2458.peg

2. 1-deoxy-D-xylulose reductoisomerase, reversible, EC 1.1.1.267
   1-deoxy-D-xylulose 5-phosphate + H+ + NADPH <=> 2-C-methyl-D-erythritol 4-phosphate + NADP+  (cytosol)
   Genes: BATRDET1_RS07940 or WP_003328908.1

3. 2-C-methyl-D-erythritol 4-phosphate cytidylyltransferase, EC 2.7.7.60
   2-C-methyl-D-erythritol 4-phosphate + CTP + H+ => 4-(cytidine 5-diphospho)-2-C-methyl-D-erythritol + Diphosphate  (cytosol)
   Genes: WP_003328313.1 or BATRDET1_RS00635

4. 4-(cytidine 5-diphospho)-2-C-methyl-D-erythritol kinase, EC 2.7.1.148
   4-(cytidine 5-diphospho)-2-C-methyl-D-erythritol + ATP => 2-phospho-4-(cytidine 5-diphospho)-2-C-methyl-D-erythritol + ADP + H+  (cytosol)
   Genes: BATRDET1_RS19395

5. 2-C-methyl-D-erythritol 2,4-cyclodiphosphate synthase, EC 4.6.1.12
   2-phospho-4-(cytidine 5-diphospho)-2-C-methyl-D-erythritol => 2-C-methyl-D-erythritol 2,4-cyclodiphosphate + CMP  (cytosol)
   Genes: BATRDET1_RS00640 or ispF

6. 2C-methyl-D-erythritol 2,4 cyclodiphosphate dehydratase, EC 1.17.7.1
   2-C-methyl-D-erythritol 2,4-cyclodiphosphate + NADH => 1-hydroxy-2-methyl-2-(E)-butenyl 4-diphosphate + H2O + NAD+  (cytosol)
   Genes: BATRDET1_RS12055

7. 1-hydroxy-2-methyl-2-(E)-butenyl 4-diphosphate reductase (dmpp), EC 1.17.1.2
   1-hydroxy-2-methyl-2-(E)-butenyl 4-diphosphate + H+ + NADH => Dimethylallyl diphosphate + H2O + NAD+  (cytosol)
   Genes: AAHT65_RS19990 or BATRDET1_RS12100

8. 4-hydroxy-3-methylbut-2-enyl diphosphate reductase (NADP), reversible, EC 1.17.1.2
   1-hydroxy-2-methyl-2-(E)-butenyl 4-diphosphate + H+ + NADPH <=> Dimethylallyl diphosphate + H2O + NADP+  (cytosol)
   Genes: BATRDET1_RS12100 or AAHT65_RS19990

9. dimethylallyl-diphosphate:leachianone-G 2-dimethylallyltransferase
   Dimethylallyl diphosphate + Leachianone G <=> Diphosphate + Sophoraflavanone G  (cytosol)
   Genes: BATRDET1_RS08330

10. dimethylallyl-diphosphate:naringenin 8-dimethylallyltransferase
   Dimethylallyl diphosphate + Naringenin <=> Flavaprenin + Diphosphate  (cytosol)
   Genes: BATRDET1_RS02535

11. 1-hydroxy-2-methyl-2-(E)-butenyl 4-diphosphate reductase (ipdp), EC 1.17.1.2
   1-hydroxy-2-methyl-2-(E)-butenyl 4-diphosphate + H+ + NADH => H2O + Isopentenyl diphosphate + NAD+  (cytosol)
   Genes: AAHT65_RS19990 or BATRDET1_RS12100

12. geranylgeranyltranstransferase, EC 2.5.1.81
   2-trans,6-trans,10-trans-geranylgeranyl diphosphate(3-) + Isopentenyl diphosphate => all-trans-Pentaprenyl diphosphate + Diphosphate  (cytosol)
   Genes: (BATRDET1_RS10500 or WP_004429757.1) or BATRDET1_RS10510

13. trans-pentaprenyltranstransferase, EC 2.5.1.90
   Isopentenyl diphosphate + all-trans-Pentaprenyl diphosphate => all-trans-Hexaprenyl diphosphate + Diphosphate  (cytosol)
   Genes: (WP_004429757.1 or BATRDET1_RS10500) or BATRDET1_RS10510

14. trans-hexaprenyltranstransferase, EC 2.5.1.30
   all-trans-Hexaprenyl diphosphate + Isopentenyl diphosphate => all-trans-Heptaprenyl diphosphate + Diphosphate  (cytosol)
   Genes: (WP_004429757.1 or BATRDET1_RS10500) and BATRDET1_RS10510

15. all-trans-Heptaprenyltransferase, EC 2.5.1.90
   all-trans-Heptaprenyl diphosphate + Isopentenyl diphosphate => all-trans-Octaprenyl diphosphate + Diphosphate  (cytosol)

16. isopentenyl-diphosphateNAD(P)+ oxidoreductase, EC 1.17.1.2
   1-hydroxy-2-methyl-2-(E)-butenyl 4-diphosphate + H+ + NADPH => H2O + Isopentenyl diphosphate + NADP+  (cytosol)
   Genes: AAHT65_RS19990 or BATRDET1_RS12100

17. geranylgeranyltransferase, EC 2.5.1.32
   2 2-trans,6-trans,10-trans-geranylgeranyl diphosphate(3-) <=> Prephytoene diphosphate + Diphosphate  (cytosol)
   Genes: BATRDET1_RS05035 or WP_003327661.1

18. geranylgeranyltransferase, EC 2.5.1.32
   Prephytoene diphosphate <=> Phytoene + Diphosphate  (cytosol)
   Genes: BATRDET1_RS05035 or WP_003327661.1

19. geranylgeranyltransferase, EC 2.5.1.32
   Prephytoene diphosphate <=> 15-cis-Phytoene + Diphosphate  (cytosol)
   Genes: BATRDET1_RS05035 or WP_003327661.1

20. S-prenyl-L-cysteine:oxygen oxidoreductase
   H2O + O2 + Prenyl-L-cysteine => L-cysteine + Hydrogen peroxide + Prenal  (cytosol)
   Genes: WP_003325719.1

Genes: BATRDET1_RS19395, AAHT65_RS19990, BATRDET1_RS12100, BATRDET1_RS07940, WP_003328908.1, 720556.3.2458.peg, BATRDET1_RS05035, WP_003327661.1, BATRDET1_RS10500, WP_004429757.1, BATRDET1_RS10510, BATRDET1_RS08330, BATRDET1_RS12055, BATRDET1_RS00640, ispF, WP_003328313.1, BATRDET1_RS00635, BATRDET1_RS02535, WP_003325719.1

Subsystem: Terpenoid backbone biosynthesis